# Riboflavin metabolism - Bifidobacterium breve JCM 7019
KEGG pathway bbrc00740
Organism: Bifidobacterium breve JCM 7019 (Prokaryotes > Bacteria > Actinomycetota > Bifidobacterium)
Genes are placed on KEGG's reference pathway by orthology. The organism may not use every step.
Class: Metabolism > Metabolism of cofactors and vitamins

Reactions:
  Riboflavin => FMN. ATP + Riboflavin <=> ADP + FMN (R00549, EC 2.7.1.26). Catalysed by riboflavin kinase / FMN adenylyltransferase: B7019_1773.
  FMN => FAD. ATP + FMN <=> Diphosphate + FAD (R00161, EC 2.7.7.2). Catalysed by riboflavin kinase / FMN adenylyltransferase: B7019_1773.
  FMN => Reduced FMN. Reduced FMN + NADP+ <=> FMN + NADPH + H+ (R05706, EC 1.5.1.38). Catalysed by FMN reductase (NADPH): B7019_2039.
  Dimethylallyl diphosphate => Dimethylallyl phosphate. Dimethylallyl diphosphate + H2O <=> Dimethylallyl phosphate + Orthophosphate (R12896, EC 3.6.1.-). Catalysed by ADP-ribose diphosphatase: B7019_0733.
  Prenol => Dimethylallyl phosphate. Prenol + ATP <=> Dimethylallyl phosphate + ADP (R12897, EC 2.7.1.-). Catalysed by hydroxyethylthiazole kinase: B7019_1499.
